Generated by homology with MetaCyc database (JunGeng/Microbiota-D3): dTDP-L-rhamnose biosynthesis
Organism: Limosilactobacillus fermentum IFO 3956
3 reactions and 4 genes.

reaction | equation | compartment | EC | gene rule | PMID
DTDPGLUCOSEPP-RXN: glucose-1-phosphate thymidylyltransferase;dTDP-glucose pyrophosphorylase | alpha-D-glucopyranose 1-phosphate + H+ + dTTP → dTDP-alpha-D-glucose + diphosphate | system | 2.7.7.24 | WP_012390723.1 | -
DTDPGLUCDEHYDRAT-RXN: dTDP-glucose 4,6-dehydratase;dTDP-D-glucose 4,6-dehydratase;dTDP-glucose-4,6-dehydratase | dTDP-alpha-D-glucose → dTDP-4-dehydro-6-deoxy-alpha-D-glucopyranose + H2O | system | 4.2.1.46 | WP_012390725.1 or WP_012391528.1 | -
DTDPDEHYDRHAMEPIM-RXN: dTDP-4-dehydro-6-deoxy-alpha-D-glucose 3,5-epimerase;dTDP-4-dehydrorhamnose 3,5-epimerase;dTDP-4-keto-6-deoxyglucose 3,5-epimerase;dTDP-4-dehydro-6-deoxy-glucose-3,5-epimerase;dTDP-alpha-L-rhamnose synthase | dTDP-4-dehydro-6-deoxy-alpha-D-glucopyranose → dTDP-4-dehydro-beta-L-rhamnose | system | 5.1.3.13 | WP_012390724.1 | -